S1SBMLmodel (Benjamin-Reyes-S/MitoCore-curation-workflow): Folate mitochondrial
Organism: Homo sapiens
7 reactions and 8 genes.

1. r0514 Folate + NADPH + H+ --> Dihydrofolate + NADP+, EC 1.5.1.3, 1.5.1.33
   NADPH + Folate ⇌ NADP + Dihydrofolate  (mitochondrion)
   Genes: DHFR2 or DHFR

2. r0226 Dihydrofolate + NADPH + H+ --> Tetrahydrofolate + NADP+, EC 1.5.1.3
   H + NADPH + Dihydrofolate ⇌ NADP + Tetrahydrofolate  (mitochondrion)
   Genes: DHFR2 or DHFR

3. FTHFLm Tetrahydrofolate + Formate + ATP --> ADP + Orthophosphate + 10-Formyltetrahydrofolate, EC 6.3.4.3
   ATP + Tetrahydrofolate + Formate ⇌ 10-Formyltetrahydrofolate + ADP + Orthophosphate  (mitochondrion)
   Genes: MTHFD1L or MTHFD1

4. MTHFCm 5,10-Methenyltetrahydrofolate + H2O --> 10-Formyltetrahydrofolate + H+, EC 3.5.4.9, 1.5.1.15
   H2O + 5,10-Methenyltetrahydrofolate ⇌ 10-Formyltetrahydrofolate + H  (mitochondrion)
   Genes: MTHFD2L or MTHFD2 or MTHFD1

5. FTHFDHm MitoCore 10-Formyltetrahydrofolate + NADP+ + H2O --> Tetrahydrofolate + CO2 + NADPH + H+, EC 1.5.1.6
   10-Formyltetrahydrofolate + H2O + NADP → H + NADPH + CO2 + Tetrahydrofolate  (mitochondrion)
   Genes: ALDH1L2 or ALDH1L1

6. MTHFDm 5,10-Methylenetetrahydrofolate + NADP+ --> 5,10-Methenyltetrahydrofolate + NADPH, EC 1.5.1.5, 1.5.1.15
   NADPH + 5,10-Methenyltetrahydrofolate → NADP + 5,10-Methylenetetrahydrofolate  (mitochondrion)
   Genes: MTHFD2L or MTHFD1

7. MTHFD2m 5,10-Methylenetetrahydrofolate + NAD+ --> 5,10-Methenyltetrahydrofolate + NADH, EC 1.5.1.15, 1.5.1.5
   NADH + 5,10-Methenyltetrahydrofolate → NAD + 5,10-Methylenetetrahydrofolate  (mitochondrion)
   Genes: MTHFD2L or MTHFD2

Genes: DHFR2, DHFR, MTHFD2L, MTHFD1, MTHFD2, MTHFD1L, ALDH1L2, ALDH1L1